Aminoacyl-tRNA biosynthesis in Desulfotomaculum carboxydivorans (strain DSM 14880 / VKM B-2319 / CO-1-SRB)
Subsystem of Path2Models BMID000000141826, a genome-scale metabolic model of Desulfotomaculum carboxydivorans (strain DSM 14880 / VKM B-2319 / CO-1-SRB). It holds 26 reactions and 51 genes.
The model assigns no subsystems; reactions are grouped by the KEGG pathway of their KEGG reaction, so a group may be only a fragment of its pathway. Arrows are two-way because the pipeline did not curate directions.

reaction | equation | compartment | EC | gene rule | PMID
MNXR55909_i: selenophosphate:L-seryl-tRNASec selenium transferase | H(+) + phosphate + L-selenocysteinyl-tRNA(Sec) ⇌ selenophosphate + L-seryl-tRNA(Sec) | intracellular | 2.9.1.1 | Desca_1578 or MetaCyc_GHXC_1643_MONOMER | -
MNXR60695_i: L-serine:tRNASec ligase (AMP-forming) | H(+) + ATP + L-serine + tRNA(Sec) ⇌ diphosphate(3-) + AMP + L-seryl-tRNA(Sec) | intracellular | 6.1.1.11 | Desca_0020 or MetaCyc_GHXC_25_MONOMER | -
MNXR48610_i: L-Isoleucine:tRNA(Ile) ligase (AMP-forming) | H(+) + diphosphate(3-) + AMP + L-isoleucyl-tRNA(Ile) ⇌ L-isoleucine zwitterion + ATP + tRNA(Ile) | intracellular | 6.1.1.5 | Desca_2287 or MetaCyc_GHXC_2363_MONOMER | -
MNXR48605_i: L-Asparagine:tRNA(Asn) ligase (AMP-forming) | H(+) + diphosphate(3-) + AMP + Asn-tRNA(Asn) ⇌ L-asparagine zwitterion + ATP + tRNA(Asn) | intracellular | 6.1.1.22 | Desca_0789 or MetaCyc_GHXC_836_MONOMER | -
MNXR48609_i: L-Histidine:tRNA(His) ligase (AMP-forming) | H(+) + diphosphate(3-) + AMP + L-histidyl-tRNA(His) ⇌ L-histidine zwitterion + ATP + tRNA(His) | intracellular | 6.1.1.21 | Desca_2246 or MetaCyc_GHXC_1815_MONOMER or MetaCyc_GHXC_2322_MONOMER | -
MNXR48614_i: L-Phenylalanine:tRNA(Ala) ligase (AMP-forming) | H(+) + diphosphate(3-) + AMP + L-phenylalanyl-tRNA(Phe) ⇌ ATP + tRNA(Phe) + L-phenylalanine | intracellular | 6.1.1.20 | Desca_1203 or Desca_1204 or MetaCyc_GHXC_1260_MONOMER or MetaCyc_GHXC_1261_MONOMER | -
MNXR48603_i: L-Arginine:tRNA(Arg) ligase (AMP-forming) | 2 H(+) + diphosphate(3-) + AMP + Arg-tRNA(Arg) ⇌ ATP + L-argininium(1+) + tRNA(Arg) | intracellular | 6.1.1.19 | Desca_2662 or MetaCyc_GHXC_2750_MONOMER | -
MNXR35885_i: L-Glutamine:tRNA(Gln) ligase (AMP-forming) | H(+) + diphosphate(3-) + AMP + Gln-tRNA(Gln) ⇌ ATP + L-glutamine zwitterion + tRNA(Gln) | intracellular | 6.1.1.18 | Desca_0183 or MetaCyc_GHXC_204_MONOMER | -
MNXR59559_i: Glu-tRNA(Gln):L-glutamine amido-ligase(ADP-forming) | H2O + ATP + L-glutamine zwitterion + L-glutamyl-tRNA(Glu) ⇌ 2 H(+) + ADP + L-glutamate + Gln-tRNA(Gln) + phosphate | intracellular | 6.3.5.7 | Desca_1730 or Desca_1731 or Desca_1732 | -
MNXR59509_i: L-Glutamate:tRNA(Gln) ligase (AMP-forming) | H(+) + ATP + tRNA(Gln) + L-glutamate ⇌ diphosphate(3-) + AMP + L-glutamyl-tRNA(Glu) | intracellular | 6.1.1.24 | Desca_0185 | -
MNXR48752_i: L-glutamate:tRNA(Glu) ligase (AMP-forming) | ATP + L-glutamate + tRNA(Glu) ⇌ diphosphate(3-) + AMP + L-glutamyl-tRNA(Glu) | intracellular | 6.1.1.17, 6.1.1.24 | Desca_0185 or MetaCyc_GHXC_206_MONOMER | -
MNXR55176_i: L-Cysteine:tRNA(Cys) ligase (AMP-forming) | H(+) + ATP + L-cysteine zwitterion + tRNA(Cys) ⇌ diphosphate(3-) + AMP + L-cysteinyl-tRNA(Cys) | intracellular | 6.1.1.16 | Desca_0187 or MetaCyc_GHXC_208_MONOMER | -
MNXR48608_i: glycine:tRNA(Gly) ligase (AMP-forming) | H(+) + diphosphate(3-) + AMP + glycyl-tRNA(Gly) ⇌ glycine + ATP + tRNA(Gly) | intracellular | 6.1.1.14 | Desca_1861 or Desca_1862 or MetaCyc_GHXC_1930_MONOMER or MetaCyc_GHXC_1931_MONOMER | -
MNXR55086_i: L-Aspartate:tRNA(Asp) ligase (AMP-forming) | ATP + L-aspartate(1-) + tRNA(Asp) ⇌ diphosphate(3-) + AMP + L-aspartyl-tRNA(Asn) | intracellular | 6.1.1.12, 6.1.1.23 | Desca_2245 or MetaCyc_GHXC_2321_MONOMER | -
MNXR36000_i: Asp-tRNA(Asn):L-glutamine amido-ligase (ADP-forming) | H2O + ATP + L-glutamine zwitterion + L-aspartyl-tRNA(Asn) ⇌ 2 H(+) + ADP + L-glutamate + Asn-tRNA(Asn) + phosphate | intracellular | 6.3.5.6 | Desca_1730 or Desca_1731 or Desca_1732 | -
MNXR48615_i: L-Serine:tRNA(Ser) ligase (AMP-forming) | H(+) + diphosphate(3-) + AMP + L-seryl-tRNA(Ser) ⇌ ATP + L-serine + tRNA(Ser) | intracellular | 6.1.1.11 | Desca_0020 or MetaCyc_GHXC_25_MONOMER | -
MNXR48613_i: L-Methionine:tRNAMet ligase (AMP-forming) | H(+) + diphosphate(3-) + AMP + Met-tRNA(Met) ⇌ ATP + L-methionine zwitterion + tRNA(Met) | intracellular | 6.1.1.10 | Desca_0046 or MetaCyc_GHXC_59_MONOMER | -
MNXR50045_i: L-Valine:tRNAVal ligase (AMP-forming) | H(+) + diphosphate(3-) + AMP + L-valyl-tRNA(Val) ⇌ L-valine zwitterion + ATP + tRNA(Val) | intracellular | 6.1.1.9 | Desca_0700 or MetaCyc_GHXC_745_MONOMER | -
MNXR39686_i: L-Alanine:tRNA(Ala) ligase (AMP-forming) | H(+) + diphosphate(3-) + AMP + Ala-tRNA(Ala) ⇌ ATP + L-alanine zwitterion + tRNA(Ala) | intracellular | 6.1.1.7 | Desca_2232 or MetaCyc_GHXC_2307_MONOMER | -
MNXR55679_i: L-Lysine:tRNALys ligase (AMP-forming) | H(+) + ATP + L-lysinium(1+) + MNXM95609 ⇌ diphosphate(3-) + AMP + L-lysyl-tRNA(Lys) | intracellular | 6.1.1.6 | Desca_0169 or MetaCyc_GHXC_182_MONOMER | -
MNXR48611_i: L-Leucine:tRNA(Leu) ligase (AMP-forming) | H(+) + diphosphate(3-) + AMP + Leu-tRNA(Leu) ⇌ L-leucine zwitterion + ATP + tRNA(Leu) | intracellular | 6.1.1.4 | Desca_1898 or MetaCyc_GHXC_1967_MONOMER | -
MNXR48616_i: L-Threonine:tRNA(Thr) ligase (AMP-forming) | H(+) + diphosphate(3-) + AMP + L-threonyl-tRNA(Thr) ⇌ L-threonine zwitterion + ATP + tRNA(Thr) | intracellular | 6.1.1.3 | Desca_1038 or MetaCyc_GHXC_1093_MONOMER | -
MNXR48617_i: L-Tryptophan -tRNA(Trp) ligase (AMP-forming) | H(+) + diphosphate(3-) + AMP + L-tryptophyl-tRNA(Trp) ⇌ ATP + tRNA(Trp) + L-tryptophan zwitterion | intracellular | 6.1.1.2 | Desca_2038 or MetaCyc_GHXC_2113_MONOMER | -
MNXR39679_i: L-Tyrosine:tRNA(Tyr) ligase (AMP-forming) | H(+) + diphosphate(3-) + AMP + L-tyrosyl-tRNA(Tyr) ⇌ ATP + L-tyrosine zwitterion + tRNA(Tyr) | intracellular | 6.1.1.1 | Desca_1221 or MetaCyc_GHXC_1278_MONOMER | -
MNXR39691_i: L-proline:tRNA(Pro) ligase (AMP-forming) | H(+) + diphosphate(3-) + AMP + L-prolyl-tRNA(Pro) ⇌ L-proline + ATP + tRNA(Pro) | intracellular | 6.1.1.15 | Desca_1502 or MetaCyc_GHXC_1560_MONOMER | -
MNXR55425_i: 10-Formyltetrahydrofolate:L-methionyl-tRNA N-formyltransferase | (6S)-5,6,7,8-tetrahydrofolate + N-formylmethionyl-tRNA(fMet) ⇌ 10-formyltetrahydrofolate(2-) + Met-tRNA(Met) | intracellular | 2.1.2.9 | Desca_1285 | -